Pathway: Microbial metabolism in diverse environments - Aeromonas veronii B565 (part 1 of 2)
KEGG pathway avr01120
Organism: Aeromonas veronii B565 (Prokaryotes > Bacteria > other Gammaproteobacteria > Aeromonas)
Genes are placed on KEGG's reference pathway by orthology. The organism may not use every step.
Class: Pathway map

Pentose phosphate pathway, non-oxidative phase, fructose-6P => ribose-5P (module M00007, complete in this genome)
1) D-Fructose 6-phosphate + D-Glyceraldehyde 3-phosphate <=> D-Erythrose 4-phosphate + D-Xylulose 5-phosphate (R01067, EC 2.2.1.1). Catalysed by transketolase: B565_3022.
2) D-Erythrose 4-phosphate + D-Fructose 6-phosphate <=> Sedoheptulose 7-phosphate + D-Glyceraldehyde 3-phosphate. Sedoheptulose 7-phosphate + D-Glyceraldehyde 3-phosphate <=> D-Erythrose 4-phosphate + D-Fructose 6-phosphate (R08575, EC 2.2.1.2). Catalysed by transaldolase: B565_3037.
3) Sedoheptulose 7-phosphate + D-Glyceraldehyde 3-phosphate <=> D-Ribose 5-phosphate + D-Xylulose 5-phosphate (R01641, EC 2.2.1.1). Catalysed by transketolase: B565_3022.
4) D-Xylulose 5-phosphate <=> D-Ribulose 5-phosphate. D-Ribulose 5-phosphate <=> D-Xylulose 5-phosphate (R01529, EC 5.1.3.1). Catalysed by ribulose-phosphate 3-epimerase: B565_0974.
5) D-Ribulose 5-phosphate <=> D-Ribose 5-phosphate. D-Ribose 5-phosphate <=> D-Ribulose 5-phosphate (R01056, EC 5.3.1.6). Catalysed by ribose 5-phosphate isomerase A: B565_1407.

Methylcitrate cycle (module M00982, complete in this genome)
1) Oxaloacetate + Propanoyl-CoA <=> 2-Methylcitrate. 2-Methylcitrate + CoA <=> Propanoyl-CoA + Oxaloacetate + H2O (R00931, EC 2.3.3.5). Catalysed by 2-methylcitrate synthase: B565_1982.
2) 2-Methylcitrate <=> 2-Methyl-trans-aconitate. Reaction R11263. No gene is listed for this step.
3) 2-Methyl-trans-aconitate <=> (Z)-But-2-ene-1,2,3-tricarboxylate. Reaction R11264. No gene is listed for this step.
- Alternative to steps 2-3: 2-Methylcitrate <=> (Z)-But-2-ene-1,2,3-tricarboxylate. 2-Methylcitrate <=> (Z)-But-2-ene-1,2,3-tricarboxylate + H2O (R04424, EC 4.2.1.79). Catalysed by 2-methylcitrate dehydratase: B565_1981.
4) (Z)-But-2-ene-1,2,3-tricarboxylate <=> (2S,3R)-3-Hydroxybutane-1,2,3-tricarboxylate. (2S,3R)-3-Hydroxybutane-1,2,3-tricarboxylate <=> (Z)-But-2-ene-1,2,3-tricarboxylate + H2O (R04425, EC 4.2.1.99). Catalysed by aconitate hydratase 2 / 2-methylisocitrate dehydratase: B565_0370.
5) (2S,3R)-3-Hydroxybutane-1,2,3-tricarboxylate <=> Succinate. (2S,3R)-3-Hydroxybutane-1,2,3-tricarboxylate <=> Pyruvate + Succinate (R00409, EC 4.1.3.30). Catalysed by isocitrate/methylisocitrate lyase: B565_2581; methylisocitrate lyase: B565_1983.
6) Succinate <=> Fumarate. Quinone + Succinate <=> Hydroquinone + Fumarate (R02164, EC 1.3.5.1). Catalysed by succinate dehydrogenase flavoprotein subunit: B565_1673; succinate dehydrogenase iron-sulfur subunit: B565_1674; succinate dehydrogenase cytochrome b subunit: B565_1671; succinate dehydrogenase membrane anchor subunit: B565_1672; succinate dehydrogenase flavoprotein subunit: B565_0951; succinate dehydrogenase iron-sulfur subunit: B565_0950; succinate dehydrogenase subunit C: B565_0949; succinate dehydrogenase subunit D: B565_0948.
7) Fumarate <=> (S)-Malate. (S)-Malate <=> Fumarate + H2O (R01082, EC 4.2.1.2). Catalysed by fumarate hydratase, class I: B565_2027.
8) (S)-Malate <=> Oxaloacetate. (S)-Malate + NAD+ <=> Oxaloacetate + NADH + H+ (R00342, EC 1.1.1.37). Catalysed by malate dehydrogenase: B565_3497.

Assimilatory sulfate reduction, sulfate => H2S (module M00176, complete in this genome)
1) Sulfate <=> Adenylyl sulfate. ATP + Sulfate <=> Diphosphate + Adenylyl sulfate (R00529, EC 2.7.7.4). Catalysed by sulfate adenylyltransferase subunit 1: B565_0635; sulfate adenylyltransferase subunit 2: B565_0634.
2) Adenylyl sulfate <=> 3'-Phosphoadenylyl sulfate. ATP + Adenylyl sulfate <=> ADP + 3'-Phosphoadenylyl sulfate (R00509, EC 2.7.1.25). Catalysed by adenylylsulfate kinase: B565_0637.
3) 3'-Phosphoadenylyl sulfate <=> Sulfite. Thioredoxin + 3'-Phosphoadenylyl sulfate <=> Thioredoxin disulfide + Sulfite + Adenosine 3',5'-bisphosphate (R02021, EC 1.8.4.8). Catalysed by phosphoadenosine phosphosulfate reductase: B565_0877.
4) Sulfite <=> Hydrogen sulfide. Hydrogen sulfide + 3 NADP+ + 3 H2O <=> Sulfite + 3 NADPH + 3 H+ (R00858, EC 1.8.1.2). Catalysed by sulfite reductase (NADPH) flavoprotein alpha-component: B565_0879; sulfite reductase (NADPH) hemoprotein beta-component: B565_0878; anaerobic sulfite reductase subunit C: B565_1569; anaerobic sulfite reductase subunit A: B565_1571; anaerobic sulfite reductase subunit B: B565_1570.

Dissimilatory nitrate reduction, nitrate => ammonia (module M00530, complete in this genome)
1) Nitrate => Nitrite. Nitrite + Acceptor + H2O <=> Nitrate + Reduced acceptor (R00798, EC 1.7.99.-). Catalysed by nitrate reductase (cytochrome): B565_1207; nitrate reductase (cytochrome), electron transfer subunit: B565_1210. Alternatively: 2 Ferrocytochrome + Nitrate <=> 2 Ferricytochrome + Nitrite + H2O (R03071, EC 1.9.6.1). Catalysed by nitrate reductase (cytochrome): B565_1207.
2) Nitrite <=> Ammonia. Ammonia + 3 NAD+ + 2 H2O <=> Nitrite + 3 NADH + 3 H+ (R00787, EC 1.7.1.15). Catalysed by nitrite reductase (NADH) large subunit: B565_0092; nitrite reductase (NADH) small subunit: B565_0091. Alternatively: Ammonia + 2 H2O + 6 Ferricytochrome c <=> Nitrite + 6 Ferrocytochrome c + 6 H+ (R05712, EC 1.7.2.2). Catalysed by nitrite reductase (cytochrome c-552): B565_1696.

Phosphate acetyltransferase-acetate kinase pathway, acetyl-CoA => acetate (module M00579, complete in this genome)
1) Acetyl-CoA <=> Acetyl phosphate. Acetyl-CoA + Orthophosphate <=> CoA + Acetyl phosphate (R00230, EC 2.3.1.8). Catalysed by phosphate acetyltransferase: B565_3348.
2) Acetyl phosphate <=> Acetate. ATP + Acetate <=> ADP + Acetyl phosphate (R00315, EC 2.7.2.1). Catalysed by acetate kinase: B565_0712, B565_3347.

Reductive pentose phosphate cycle (Calvin cycle) (module M00165, partly present)
1) CO2 + D-Ribulose 1,5-bisphosphate <=> 3-Phospho-D-glycerate. Reaction R00024. No gene is listed for this step.
2) 3-Phospho-D-glycerate <=> 3-Phospho-D-glyceroyl phosphate. ATP + 3-Phospho-D-glycerate <=> ADP + 3-Phospho-D-glyceroyl phosphate (R01512, EC 2.7.2.3). Catalysed by phosphoglycerate kinase: B565_0760.
3) 3-Phospho-D-glyceroyl phosphate <=> D-Glyceraldehyde 3-phosphate. D-Glyceraldehyde 3-phosphate + Orthophosphate + NAD+ <=> 3-Phospho-D-glyceroyl phosphate + NADH + H+ (R01061, EC 1.2.1.12). Catalysed by glyceraldehyde 3-phosphate dehydrogenase (phosphorylating): B565_0627, B565_0887.
4) D-Glyceraldehyde 3-phosphate <=> Glycerone phosphate (R01015, EC 5.3.1.1). Catalysed by triosephosphate isomerase (TIM): B565_1834.
5) D-Glyceraldehyde 3-phosphate + Glycerone phosphate <=> D-Fructose 1,6-bisphosphate. D-Fructose 1,6-bisphosphate <=> Glycerone phosphate + D-Glyceraldehyde 3-phosphate (R01068, EC 4.1.2.13). Catalysed by fructose-bisphosphate aldolase, class II: B565_0761.
6) D-Fructose 1,6-bisphosphate <=> D-Fructose 6-phosphate. D-Fructose 1,6-bisphosphate + H2O <=> D-Fructose 6-phosphate + Orthophosphate (R00762, EC 3.1.3.11). Catalysed by fructose-1,6-bisphosphatase II: B565_0273; fructose-1,6-bisphosphatase I: B565_2227.
7) D-Fructose 6-phosphate + D-Glyceraldehyde 3-phosphate <=> D-Erythrose 4-phosphate + D-Xylulose 5-phosphate. Reaction R01067 (B565_3022), as in step 1 of module M00007.
8) D-Erythrose 4-phosphate + Glycerone phosphate <=> Sedoheptulose 1,7-bisphosphate. Sedoheptulose 1,7-bisphosphate <=> Glycerone phosphate + D-Erythrose 4-phosphate (R01829, EC 4.1.2.13). Catalysed by fructose-bisphosphate aldolase, class II: B565_0761.
9) From the product of step 7: D-Erythrose 4-phosphate + D-Fructose 6-phosphate <=> Sedoheptulose 7-phosphate + D-Glyceraldehyde 3-phosphate. Reaction R08575 (B565_3037), as in step 2 of module M00007.
10) From the product of step 8: Sedoheptulose 1,7-bisphosphate <=> Sedoheptulose 7-phosphate. Reaction R01845. No gene is listed for this step.
11) Sedoheptulose 7-phosphate + D-Glyceraldehyde 3-phosphate <=> D-Ribose 5-phosphate + D-Xylulose 5-phosphate. Reaction R01641 (B565_3022), as in step 3 of module M00007.
12) D-Ribose 5-phosphate <=> D-Ribulose 5-phosphate. Reaction R01056 (B565_1407), as in step 5 of module M00007.
13) From the product of step 11: D-Xylulose 5-phosphate <=> D-Ribulose 5-phosphate. Reaction R01529 (B565_0974), as in step 4 of module M00007.
14) D-Ribulose 5-phosphate <=> D-Ribulose 1,5-bisphosphate. ATP + D-Ribulose 5-phosphate <=> ADP + D-Ribulose 1,5-bisphosphate (R01523, EC 2.7.1.19). Catalysed by phosphoribulokinase: B565_0821.

Reductive citrate cycle (Arnon-Buchanan cycle) (module M00173, partly present)
1) Acetyl-CoA <=> Pyruvate. 2 Reduced ferredoxin + Acetyl-CoA + CO2 + 2 H+ <=> 2 Oxidized ferredoxin + Pyruvate + CoA (R01196, EC 1.2.7.1). Catalysed by pyruvate-ferredoxin/flavodoxin oxidoreductase: B565_0986, B565_2688. Alternatively: Pyruvate + CoA + Oxidized flavodoxin <=> Acetyl-CoA + CO2 + Reduced flavodoxin (R10866, EC 1.2.8.1). Catalysed by pyruvate-ferredoxin/flavodoxin oxidoreductase: B565_0986, B565_2688.
2) Pyruvate <=> Phosphoenolpyruvate. ATP + Pyruvate + H2O <=> AMP + Phosphoenolpyruvate + Orthophosphate (R00199, EC 2.7.9.2). Catalysed by pyruvate, water dikinase: B565_1486.
3) Phosphoenolpyruvate <=> Oxaloacetate. Orthophosphate + Oxaloacetate <=> H2O + Phosphoenolpyruvate + CO2 (R00345, EC 4.1.1.31). Catalysed by phosphoenolpyruvate carboxylase: B565_0391.
4) Oxaloacetate <=> (S)-Malate. Reaction R00342 (B565_3497), as in step 8 of module M00982.
5) (S)-Malate <=> Fumarate. Reaction R01082 (B565_2027), as in step 7 of module M00982.
6) Fumarate <=> Succinate. Reaction R02164 (B565_1673, B565_1674, B565_1671, B565_1672, B565_0951, B565_0950, B565_0949, B565_0948), as in step 6 of module M00982.
7) Succinate <=> Succinyl-CoA. ATP + Succinate + CoA <=> ADP + Orthophosphate + Succinyl-CoA (R00405, EC 6.2.1.5). Catalysed by succinyl-CoA synthetase alpha subunit: B565_1678; succinyl-CoA synthetase beta subunit: B565_1677.
8) Succinyl-CoA <=> 2-Oxoglutarate. Reaction R01197. No gene is listed for this step.
9) 2-Oxoglutarate <=> Isocitrate. Isocitrate + NADP+ <=> 2-Oxoglutarate + CO2 + NADPH + H+ (R00267, EC 1.1.1.42). Catalysed by isocitrate dehydrogenase: B565_1369.
10) Isocitrate <=> cis-Aconitate. Isocitrate <=> cis-Aconitate + H2O (R01900, EC 4.2.1.3). Catalysed by aconitate hydratase 2 / 2-methylisocitrate dehydratase: B565_0370.
11) cis-Aconitate <=> Citrate. Citrate <=> cis-Aconitate + H2O (R01325, EC 4.2.1.3). Catalysed by aconitate hydratase 2 / 2-methylisocitrate dehydratase: B565_0370.
12) Citrate <=> (3S)-Citryl-CoA. Reaction R01322. No gene is listed for this step.
13) (3S)-Citryl-CoA <=> Oxaloacetate + Acetyl-CoA. Reaction R00354. No gene is listed for this step.

Pentose phosphate pathway (Pentose phosphate cycle) (module M00004, partly present)
1) beta-D-Glucose 6-phosphate <=> D-Glucono-1,5-lactone 6-phosphate. Reaction R02736 or R10907. No gene is listed for this step.
2) D-Glucono-1,5-lactone 6-phosphate <=> 6-Phospho-D-gluconate. Reaction R02035. No gene is listed for this step.
3) 6-Phospho-D-gluconate <=> D-Ribulose 5-phosphate. Reaction R01528 or R10221. No gene is listed for this step.
4) D-Ribulose 5-phosphate <=> D-Xylulose 5-phosphate. Reaction R01529 (B565_0974), as in step 4 of module M00007.
5) From the product of step 3: D-Ribulose 5-phosphate <=> D-Ribose 5-phosphate. Reaction R01056 (B565_1407), as in step 5 of module M00007.
6) D-Ribose 5-phosphate + D-Xylulose 5-phosphate <=> Sedoheptulose 7-phosphate + D-Glyceraldehyde 3-phosphate. Reaction R01641 (B565_3022), as in step 3 of module M00007.
7) Sedoheptulose 7-phosphate + D-Glyceraldehyde 3-phosphate <=> D-Erythrose 4-phosphate + D-Fructose 6-phosphate. Reaction R08575 (B565_3037), as in step 2 of module M00007.
8) D-Erythrose 4-phosphate + D-Xylulose 5-phosphate <=> D-Fructose 6-phosphate + D-Glyceraldehyde 3-phosphate. Reaction R01067 (B565_3022), as in step 1 of module M00007.
9) D-Fructose 6-phosphate <=> alpha-D-Glucose 6-phosphate. alpha-D-Glucose 6-phosphate <=> D-Fructose 6-phosphate (R13199, EC 5.3.1.9). Catalysed by glucose-6-phosphate isomerase: B565_3923.
10) alpha-D-Glucose 6-phosphate <=> beta-D-Glucose 6-phosphate (R02739, EC 5.1.3.15, 5.3.1.9). Catalysed by glucose-6-phosphate 1-epimerase: B565_0628; glucose-6-phosphate isomerase: B565_3923.

Formaldehyde assimilation, serine pathway (module M00346, partly present)
1) Glycine <=> L-Serine. 5,10-Methylenetetrahydrofolate + Glycine + H2O <=> Tetrahydrofolate + L-Serine (R00945, EC 2.1.2.1). Catalysed by glycine hydroxymethyltransferase: B565_3225.
2) L-Serine <=> Hydroxypyruvate. Reaction R00588. No gene is listed for this step.
3) Hydroxypyruvate <=> D-Glycerate. D-Glycerate + NAD+ <=> Hydroxypyruvate + NADH + H+ (R01388, EC 1.1.1.29). Catalysed by glycerate dehydrogenase: B565_0926.
4) D-Glycerate <=> 2-Phospho-D-glycerate. D-Glycerate + ATP <=> 2-Phospho-D-glycerate + ADP (R08572, EC 2.7.1.165). Catalysed by glycerate 2-kinase: B565_3523.
5) 2-Phospho-D-glycerate <=> Phosphoenolpyruvate. 2-Phospho-D-glycerate <=> Phosphoenolpyruvate + H2O (R00658, EC 4.2.1.11). Catalysed by enolase 1/2/3: B565_0690.
6) Phosphoenolpyruvate <=> Oxaloacetate. Reaction R00345 (B565_0391), as in step 3 of module M00173.
7) Oxaloacetate <=> (S)-Malate. Reaction R00342 (B565_3497), as in step 8 of module M00982.
8) (S)-Malate <=> L-Malyl-CoA. Reaction R01256. No gene is listed for this step.
9) L-Malyl-CoA <=> Glyoxylate. Reaction R00473. No gene is listed for this step.
10) Glyoxylate <=> Glycine. Reaction R00588. No gene is listed for this step.

Semi-phosphorylative Entner-Doudoroff pathway, gluconate => glycerate-3P (module M00308, partly present)
1) D-Gluconic acid <=> 2-Dehydro-3-deoxy-D-gluconate. Reaction R01538. No gene is listed for this step.
2) 2-Dehydro-3-deoxy-D-gluconate <=> 2-Dehydro-3-deoxy-6-phospho-D-gluconate. ATP + 2-Dehydro-3-deoxy-D-gluconate <=> ADP + 2-Dehydro-3-deoxy-6-phospho-D-gluconate (R01541, EC 2.7.1.45). Catalysed by 2-dehydro-3-deoxygluconokinase: B565_2108.
3) 2-Dehydro-3-deoxy-6-phospho-D-gluconate <=> D-Glyceraldehyde 3-phosphate + Pyruvate (R05605, EC 4.1.2.14). Catalysed by 2-dehydro-3-deoxyphosphogluconate aldolase / (4S)-4-hydroxy-2-oxoglutarate aldolase: B565_0163, B565_2107.
4) D-Glyceraldehyde 3-phosphate <=> 3-Phospho-D-glyceroyl phosphate. Reaction R01061 (B565_0627, B565_0887), as in step 3 of module M00165.
5) 3-Phospho-D-glyceroyl phosphate <=> 3-Phospho-D-glycerate. Reaction R01512 (B565_0760), as in step 2 of module M00165.

Lysine degradation, bacteria, L-lysine => succinate (module M00956, partly present)
1) L-Lysine <=> Cadaverine. L-Lysine <=> Cadaverine + CO2 (R00462, EC 4.1.1.18). Catalysed by lysine decarboxylase: B565_3003.
2) Cadaverine <=> 5-Aminopentanal. Reaction R12214. No gene is listed for this step.
3) 5-Aminopentanal <=> 5-Aminopentanoate. 5-Aminopentanal + NAD+ + H2O <=> 5-Aminopentanoate + NADH + H+ (R12215, EC 1.2.1.19). Catalysed by aminobutyraldehyde dehydrogenase: B565_1619.
4) 5-Aminopentanoate <=> 5-Oxopentanoate. 5-Aminopentanoate + 2-Oxoglutarate <=> 5-Oxopentanoate + L-Glutamate (R02274, EC 2.6.1.48). Catalysed by 4-aminobutyrate aminotransferase / (S)-3-amino-2-methylpropionate transaminase / 5-aminovalerate transaminase: B565_2860.
5) 5-Oxopentanoate <=> Glutarate. 5-Oxopentanoate + NAD+ + H2O <=> Glutarate + NADH + H+ (R02401, EC 1.2.1.20). Catalysed by succinate-semialdehyde dehydrogenase / glutarate-semialdehyde dehydrogenase: B565_2859.
6) Glutarate + 2-Oxoglutarate <=> (S)-2-Hydroxyglutarate + Succinate. Reaction R12216. No gene is listed for this step.
7) (S)-2-Hydroxyglutarate <=> 2-Oxoglutarate. Reaction R12217. No gene is listed for this step.

Further reactions
- Acetyl-CoA <=> Malonyl-CoA. ATP + Acetyl-CoA + HCO3- <=> ADP + Orthophosphate + Malonyl-CoA (R00742, EC 6.4.1.2). Catalysed by acetyl-CoA carboxylase, biotin carboxylase subunit: B565_3240; acetyl-CoA carboxylase carboxyl transferase subunit alpha: B565_3039; acetyl-CoA carboxylase carboxyl transferase subunit beta: B565_1562; acetyl-CoA carboxylase biotin carboxyl carrier protein: B565_3239.
- 3-Hydroxypropionyl-CoA <=> Propenoyl-CoA. 3-Hydroxypropionyl-CoA <=> Propenoyl-CoA + H2O (R03045, EC 4.2.1.17). Catalysed by 3-hydroxyacyl-CoA dehydrogenase / enoyl-CoA hydratase / 3-hydroxybutyryl-CoA epimerase: B565_2037; 3-hydroxyacyl-CoA dehydrogenase / enoyl-CoA hydratase / 3-hydroxybutyryl-CoA epimerase / enoyl-CoA isomerase: B565_3934.
- Propenoyl-CoA <=> Propanoyl-CoA. Propanoyl-CoA + NADP+ <=> Propenoyl-CoA + NADPH + H+ (R00919, EC 1.3.1.-). Catalysed by acrylyl-CoA reductase (NADPH): B565_3890.
- Crotonoyl-CoA <=> (S)-3-Hydroxybutanoyl-CoA. (S)-3-Hydroxybutanoyl-CoA <=> Crotonoyl-CoA + H2O (R03026, EC 4.2.1.17). Catalysed by 3-hydroxyacyl-CoA dehydrogenase / enoyl-CoA hydratase / 3-hydroxybutyryl-CoA epimerase: B565_2037; 3-hydroxyacyl-CoA dehydrogenase / enoyl-CoA hydratase / 3-hydroxybutyryl-CoA epimerase / enoyl-CoA isomerase: B565_3934.
- (S)-3-Hydroxybutanoyl-CoA <=> Acetoacetyl-CoA. (S)-3-Hydroxybutanoyl-CoA + NAD+ <=> Acetoacetyl-CoA + NADH + H+ (R01975, EC 1.1.1.35). Catalysed by 3-hydroxyacyl-CoA dehydrogenase / enoyl-CoA hydratase / 3-hydroxybutyryl-CoA epimerase: B565_2037; 3-hydroxyacyl-CoA dehydrogenase / enoyl-CoA hydratase / 3-hydroxybutyryl-CoA epimerase / enoyl-CoA isomerase: B565_3934.
- Acetoacetyl-CoA <=> Acetyl-CoA. 2 Acetyl-CoA <=> CoA + Acetoacetyl-CoA (R00238, EC 2.3.1.16, 2.3.1.9). Catalysed by acetyl-CoA C-acetyltransferase: B565_2050; acetyl-CoA acyltransferase: B565_2038, B565_3935.
- Acetaldehyde <=> Acetyl-CoA. Acetaldehyde + CoA + NAD+ <=> Acetyl-CoA + NADH + H+ (R00228, EC 1.2.1.10). Catalysed by acetaldehyde dehydrogenase / alcohol dehydrogenase: B565_1387.
- Oxaloacetate + Acetyl-CoA <=> Citrate. Citrate + CoA <=> Acetyl-CoA + H2O + Oxaloacetate (R00351, EC 2.3.3.1, 2.3.3.5). Catalysed by citrate synthase: B565_1670; 2-methylcitrate synthase: B565_1982.
- Isocitrate <=> Oxalosuccinate. Isocitrate + NADP+ <=> Oxalosuccinate + NADPH + H+ (R01899, EC 1.1.1.42). Catalysed by isocitrate dehydrogenase: B565_1369.
- Oxalosuccinate <=> 2-Oxoglutarate. Oxalosuccinate <=> 2-Oxoglutarate + CO2 (R00268, EC 1.1.1.42). Catalysed by isocitrate dehydrogenase: B565_1369.
- 2-Oxoglutarate <=> L-Glutamate. L-Glutamate + NADP+ + H2O <=> 2-Oxoglutarate + Ammonia + NADPH + H+ (R00248, EC 1.4.1.13). Catalysed by glutamate synthase (NADPH) large chain: B565_2406; glutamate synthase (NADPH) small chain: B565_2407.
- L-Lysine <=> D-Lysine (R00460, EC 5.1.1.10). Catalysed by amino-acid racemase: B565_0708; amino-acid racemase: B565_1395.
- (R)-2-Hydroxyglutarate <=> 2-Oxoglutarate (R13036, EC 1.1.-.-). Catalysed by (R)-2-hydroxyglutarate dehydrogenase: B565_1551.
- 5-Carboxy-2-pentenoyl-CoA <=> (3S)-3-Hydroxyadipyl-CoA. 5-Carboxy-2-pentenoyl-CoA + H2O <=> (3S)-3-Hydroxyadipyl-CoA (R06942, EC 4.2.1.17). Catalysed by 3-hydroxyacyl-CoA dehydrogenase / enoyl-CoA hydratase / 3-hydroxybutyryl-CoA epimerase: B565_2037; 3-hydroxyacyl-CoA dehydrogenase / enoyl-CoA hydratase / 3-hydroxybutyryl-CoA epimerase / enoyl-CoA isomerase: B565_3934.
- (3S)-3-Hydroxyadipyl-CoA <=> 3-Oxoadipyl-CoA. (3S)-3-Hydroxyadipyl-CoA + NAD+ <=> 3-Oxoadipyl-CoA + NADH + H+ (R06941, EC 1.1.1.35). Catalysed by 3-hydroxyacyl-CoA dehydrogenase / enoyl-CoA hydratase / 3-hydroxybutyryl-CoA epimerase: B565_2037; 3-hydroxyacyl-CoA dehydrogenase / enoyl-CoA hydratase / 3-hydroxybutyryl-CoA epimerase / enoyl-CoA isomerase: B565_3934.
- 3-Oxoadipyl-CoA <=> Succinyl-CoA. Succinyl-CoA + Acetyl-CoA <=> CoA + 3-Oxoadipyl-CoA (R00829, EC 2.3.1.16). Catalysed by acetyl-CoA acyltransferase: B565_2038, B565_3935.
- Acetate <=> Acetyl-CoA. ATP + Acetate + CoA <=> AMP + Diphosphate + Acetyl-CoA (R00235, EC 6.2.1.1). Catalysed by acetyl-CoA synthetase: B565_3237.
- Formate + Tetrahydrofolate <=> 10-Formyltetrahydrofolate. Tetrahydrofolate + Formate + ATP <=> ADP + Orthophosphate + 10-Formyltetrahydrofolate (R00943, EC 6.3.4.3). Catalysed by formate--tetrahydrofolate ligase: B565_1224.
- 10-Formyltetrahydrofolate <=> 5,10-Methenyltetrahydrofolate. 5,10-Methenyltetrahydrofolate + H2O <=> 10-Formyltetrahydrofolate + H+ (R01655, EC 3.5.4.9). Catalysed by methylenetetrahydrofolate dehydrogenase (NADP+) / methenyltetrahydrofolate cyclohydrolase: B565_2289.
- 5,10-Methenyltetrahydrofolate <=> 5,10-Methylenetetrahydrofolate. 5,10-Methylenetetrahydrofolate + NADP+ <=> 5,10-Methenyltetrahydrofolate + NADPH (R01220, EC 1.5.1.5). Catalysed by methylenetetrahydrofolate dehydrogenase (NADP+) / methenyltetrahydrofolate cyclohydrolase: B565_2289.
- 5,10-Methylenetetrahydrofolate <=> 5-Methyltetrahydrofolate. 5-Methyltetrahydrofolate + NAD+ <=> 5,10-Methylenetetrahydrofolate + NADH + H+ (R07168, EC 1.5.1.54). Catalysed by methylenetetrahydrofolate reductase (NADH): B565_0439.
- (2R)-3-Sulfolactate <=> 3-Sulfopyruvate. (2R)-3-Sulfolactate + NAD+ <=> 3-Sulfopyruvate + NADH + H+ (R07136, EC 1.1.1.37). Catalysed by malate dehydrogenase: B565_3497.
- L-Aspartate <=> 4-Phospho-L-aspartate. ATP + L-Aspartate <=> ADP + 4-Phospho-L-aspartate (R00480, EC 2.7.2.4). Catalysed by aspartate kinase: B565_1576, B565_3601; bifunctional aspartokinase / homoserine dehydrogenase 1: B565_2813; bifunctional aspartokinase / homoserine dehydrogenase 2: B565_3570.
- 4-Phospho-L-aspartate <=> L-Aspartate 4-semialdehyde. L-Aspartate 4-semialdehyde + Orthophosphate + NADP+ <=> 4-Phospho-L-aspartate + NADPH + H+ (R02291, EC 1.2.1.11). Catalysed by aspartate-semialdehyde dehydrogenase: B565_1559, B565_2098.
- Ascorbate <=> L-Ascorbate 6-phosphate. Protein N(pi)-phospho-L-histidine + Ascorbate <=> Protein histidine + L-Ascorbate 6-phosphate (R07671, EC 2.7.1.194). Catalysed by ascorbate PTS system EIIA or EIIAB component: B565_3892; ascorbate PTS system EIIB component: B565_3893; ascorbate PTS system EIIC component: B565_3894.
- 3-Oxopropanoate <=> Acetyl-CoA. 3-Oxopropanoate + CoA + NAD+ <=> Acetyl-CoA + CO2 + NADH + H+ (R00705, EC 1.2.1.18, 1.2.1.27). Catalysed by malonate-semialdehyde dehydrogenase (acetylating) / methylmalonate-semialdehyde dehydrogenase: B565_3828.
- 3-Oxopropanoate <=> Acetyl-CoA. 3-Oxopropanoate + CoA + NADP+ <=> Acetyl-CoA + CO2 + NADPH + H+ (R00706, EC 1.2.1.18). Catalysed by malonate-semialdehyde dehydrogenase (acetylating) / methylmalonate-semialdehyde dehydrogenase: B565_3828.
- D-Fructose 6-phosphate <=> D-Fructose 1,6-bisphosphate. ATP + D-Fructose 6-phosphate <=> ADP + D-Fructose 1,6-bisphosphate (R00756, EC 2.7.1.11). Catalysed by 6-phosphofructokinase 1: B565_1833.
- 6-Phospho-D-gluconate <=> 2-Dehydro-3-deoxy-6-phospho-D-gluconate. 6-Phospho-D-gluconate <=> 2-Dehydro-3-deoxy-6-phospho-D-gluconate + H2O (R02036, EC 4.2.1.12). Catalysed by phosphogluconate dehydratase: B565_0162.
- Oxaloacetate <=> Phosphoenolpyruvate. ATP + Oxaloacetate <=> ADP + Phosphoenolpyruvate + CO2 (R00341, EC 4.1.1.49). Catalysed by phosphoenolpyruvate carboxykinase (ATP): B565_0405.
- (S)-Malate <=> Pyruvate + CO2. (S)-Malate + NADP+ <=> Pyruvate + CO2 + NADPH + H+ (R00216, EC 1.1.1.40). Catalysed by malate dehydrogenase (oxaloacetate-decarboxylating)(NADP+): B565_0152.
- 2-Oxo-2,3-dihydrofuran-5-acetate <=> 3-Oxoadipate. 2-Oxo-2,3-dihydrofuran-5-acetate + H2O <=> 3-Oxoadipate (R02991, EC 3.1.1.24). Catalysed by 3-oxoadipate enol-lactonase: B565_1219.
- 3-(Methylthio)propanoate <=> 3-(Methylthio)propanoyl-CoA. ATP + 3-(Methylthio)propanoate + CoA <=> AMP + Diphosphate + 3-(Methylthio)propanoyl-CoA (R10820, EC 6.2.1.44). Catalysed by 3-(methylthio)propionyl---CoA ligase: B565_1871.
- Acetaldehyde <=> Acetate. Acetaldehyde + NADP+ + H2O <=> Acetate + NADPH + H+ (R00711, EC 1.2.1.-). Catalysed by aldehyde dehydrogenase: B565_2959.
- Glycolate <=> Glyoxylate. Glycolate + NAD+ <=> Glyoxylate + NADH + H+ (R00717, EC 1.1.1.29). Catalysed by glycerate dehydrogenase: B565_0926.
- Fumarate + Acetoacetate <=> 4-Fumarylacetoacetate. Acetoacetate + Fumarate <=> 4-Fumarylacetoacetate + H2O (R01364, EC 3.7.1.2). Catalysed by fumarylacetoacetate (FAA) hydrolase: B565_1520.
- (S)-Malate <=> Glyoxylate. (S)-Malate + CoA <=> Acetyl-CoA + H2O + Glyoxylate (R00472, EC 2.3.3.9). Catalysed by malate synthase: B565_2580.
- Pyruvate <=> Phosphoenolpyruvate. ATP + Pyruvate <=> ADP + Phosphoenolpyruvate (R00200, EC 2.7.1.40). Catalysed by pyruvate kinase: B565_1094, B565_2872.
- Phosphonoacetaldehyde <=> Acetaldehyde. Phosphonoacetaldehyde + H2O <=> Acetaldehyde + Orthophosphate (R00747, EC 3.11.1.1). Catalysed by phosphonoacetaldehyde hydrolase: B565_1687.
